One subsystem of Mus musculus (SchroederLabWSU/ecMMU1868-TPS), a genome-scale metabolic model of Mus musculus: 57 reactions and 31 genes.

- N-Acetyl-D-Galactosamine + ATP + 0.912804 prot_standard -> N-Acetyl-D-Galactosamine 1-Phosphate + ADP + H+ in the cytoplasm. N-acetylgalactosamine kinase (EC 2.7.1.157, 2.7.1.162), no gene assigned.
- N-Acetyl-D-Galactosamine 1-Phosphate + H+ + 0.912804 prot_standard + Uridine-5'-TrIphosphate -> Diphosphate + Uridine-5'-Diphosphate-N-Acetyl-D-Galactosamine in the cytoplasm. UDP-N-acetylgalactosamine diphosphorylase (EC 2.7.7.83), no gene assigned.
- 0.0123294 prot_B1AV53 + Uridine-5'-Diphosphate-N-Acetyl-D-Galactosamine -> Uridine-5'-Diphosphate-N-Acetyl-Alpha-D-Glucosamine in the cytoplasm. UDP-N-acetylglucosamine 4-epimerase (reversible) (EC 5.1.3.2, 5.1.3.7), encoded by Gale.
- H2O + 66.6658 prot_Q3TCI8 + Uridine-5'-Diphosphate-N-Acetyl-Alpha-D-Glucosamine -> N-Acetyl-D-Mannosamine + H+ + Uridine Diphosphate in the cytoplasm. UDP-N-acetyl-D-glucosamine 2-epimerase (Hydrolysis) (EC 3.2.1.183, 5.1.3.14, 5.1.3.7), encoded by Gne.
- N-Acetyl-D-Mannosamine + 0.262811 prot_A0A8Z1S8W2 -> N-Acetyl-D-Glucosamine in the cytoplasm. N-acetylglucosamine 2-epimerase (reversible) (EC 5.1.3.8), encoded by Renbp.
- N-Acetyl-D-Glucosamine + 0.262811 prot_A0A8Z1S8W2 -> N-Acetyl-D-Mannosamine in the cytoplasm. N-acetylglucosamine 2-epimerase (EC 5.1.3.8), encoded by Renbp.
- N-Acetyl-D-Mannosamine + 0.912804 prot_standard + Pyruvate -> N-Acetylneuraminate in the cytoplasm. N-Acetylneuraminate lyase (reversible) (EC 4.1.3.3), no gene assigned.
- N-Acetylneuraminate + Cytidine-5'-Triphosphate + 0.53837 prot_A0A0N4SW65 -> Cytidine-5'-Monophosphate-N-Acetyl-Beta-Neuraminate + Diphosphate in the cytoplasm. CTP:N-acylneuraminate cytidylyltransferase (EC 2.7.7.43), encoded by Cmas.
- Cytidine-5'-Monophosphate-N-Acetyl-Beta-Neuraminate + 2 Ferrocytochrome b5 + 2 H+ + Oxygen + 0.267088 prot_A0A0N4SW65 -> CMP-N-glycoloylneuraminate + 2 Ferricytochrome b5 + H2O in the cytoplasm. CMP-N-acetylneuraminate,ferrocytochrome-b5:oxygen oxidoreductase, encoded by Cmas.
- CMP-N-glycoloylneuraminate + Diphosphate + 0.267088 prot_A0A0N4SW65 -> NeuNGc + Cytidine-5'-Triphosphate in the cytoplasm. CTP:N-glycoloylneuraminate cytidylyltransferase (reversible), encoded by Cmas.
- NeuNGc + Cytidine-5'-Triphosphate + 1.38038 prot_A0A0N4SW65 -> CMP-N-glycoloylneuraminate + Diphosphate in the cytoplasm. CTP:N-glycoloylneuraminate cytidylyltransferase, encoded by Cmas.
- N-Acetylneuraminate + 0.912804 prot_standard -> N-Acetyl-D-Mannosamine + Pyruvate in the cytoplasm. N-Acetylneuraminate lyase (EC 4.1.3.3), no gene assigned.
- N-Acetyl-D-Mannosamine + ATP + 66.6658 prot_Q3TCI8 -> N-Acetyl-D-Mannosamine 6-Phosphate + ADP + H+ in the cytoplasm. N-acetyl-D-mannosamine kinase (EC 2.7.1.60), encoded by Gne.
- N-Acetyl-D-Mannosamine 6-Phosphate + H2O + Phosphoenolpyruvate + 6.62532 prot_Q3TFB5 -> N-Acetylneuraminate 9-Phosphate + Orthophosphate in the cytoplasm. N-Acetylneuraminate 9-phosphate pyruvate-lyase (pyruvate-phosphorylating) (EC 2.5.1.57), encoded by Nans.
- N-Acetylneuraminate 9-Phosphate + H2O + 0.161337 prot_Q9CPT3 -> N-Acetylneuraminate + Orthophosphate in the cytoplasm. N-Acetylneuraminate 9-phosphate phosphohydrolase (EC 3.1.3.29), encoded by Nanp.
- N-Acetylneuraminate + 2 Ferrocytochrome b5 + 2 H+ + Oxygen + 0.53837 prot_A0A0N4SW65 -> NeuNGc + 2 Ferricytochrome b5 + H2O in the cytoplasm. N-acetylneuraminate,ferrocytochrome-b5:oxygen oxidoreductase (EC 1.14.18.2), encoded by Cmas.
- N-Acetylneuraminate 9-Phosphate + H2O + 0.0188638 prot_Q05117 -> N-Acetylneuraminate + Orthophosphate in the cytoplasm. N-Acetylneuraminate 9-phosphate phosphohydrolase (EC 3.1.3.29), encoded by Acp5.
- N-Acetylneuraminate 9-Phosphate + H2O + 0.0244081 prot_Q8BP40 -> N-Acetylneuraminate + Orthophosphate in the cytoplasm. N-Acetylneuraminate 9-phosphate phosphohydrolase (EC 3.1.3.29), encoded by Acp6.
- N-Acetyl-D-Mannosamine + ATP + 0.0646971 prot_D3YXG2 -> N-Acetyl-D-Mannosamine 6-Phosphate + ADP + H+ in the cytoplasm. N-acetyl-D-mannosamine kinase (EC 2.7.1.60), encoded by Nagk.
- N-Acetyl-D-Glucosamine + ATP + 309.385 prot_D3YXG2 -> N-Acetyl-D-Glucosamine 6-Phosphate + ADP + H+ in the cytoplasm. N-acetylglucosamine kinase (EC 2.7.1.59), encoded by Nagk.
- N-Acetyl-D-Glucosamine 6-Phosphate + 5.61971 prot_Q3TFH8 -> N-Acetyl-D-Glucosamine 1-Phosphate in the cytoplasm. Phosphoacetylglucosamine mutase (EC 5.4.2.3), encoded by Pgm3.
- N-Acetyl-D-Glucosamine 1-Phosphate + 5.61971 prot_Q3TFH8 -> N-Acetyl-D-Glucosamine 6-Phosphate in the cytoplasm. Phosphoacetylglucosamine mutase (reversible) (EC 5.4.2.3), encoded by Pgm3.
- N-Acetyl-D-Glucosamine 6-Phosphate + H2O + 0.0753625 prot_F6UP77 -> Acetate + D-Glucosamine-6-Phosphate in the cytoplasm. N-acetylglucosamine-6-phosphate deacetylase (EC 3.5.1.25), encoded by Amdhd2.
- Acetyl Coenzyme A + D-Glucosamine-6-Phosphate + 0.194294 prot_A0A2I3BQE3 -> N-Acetyl-D-Glucosamine 6-Phosphate + CoA + H+ in the cytoplasm. N acetylglucosamine 6 phosphate synthase (EC 2.3.1.4), encoded by Gnpnat1.
- D-Glucosamine-6-Phosphate + H2O + 0.0164687 prot_D6RCJ1 -> D-Fructose 6-Phosphate + Ammonium in the cytoplasm. Glucosamine-6-phosphate deaminase (EC 3.5.99.6), encoded by Gnpda2.
- D-Fructose 6-Phosphate + L-Glutamine + 3.88369 prot_D3YYE0 -> D-Glucosamine-6-Phosphate + L-Glutamate in the cytoplasm. Glutamine-fructose-6-phosphate transaminase (EC 2.6.1.16), encoded by Gfpt1.
- D-Glucosamine-6-Phosphate + H2O + 0.0208002 prot_A0A494B9X2 -> D-Fructose 6-Phosphate + Ammonium in the cytoplasm. Glucosamine-6-phosphate deaminase (EC 3.5.99.6), encoded by Gnpda1.
- D-Fructose 6-Phosphate + L-Glutamine + 0.602574 prot_Q9Z2Z9 -> D-Glucosamine-6-Phosphate + L-Glutamate in the cytoplasm. Glutamine-fructose-6-phosphate transaminase (EC 2.6.1.16), encoded by Gfpt2.
- N-Acetyl-D-Glucosamine 1-Phosphate + H+ + 0.0492391 prot_A0A0R4J085 + Uridine-5'-TrIphosphate -> Diphosphate + Uridine-5'-Diphosphate-N-Acetyl-Alpha-D-Glucosamine in the cytoplasm. UDP-N-acetylglucosamine diphosphorylase (EC 2.7.7.23), encoded by Uap1.
- 0.0123294 prot_B1AV53 + Uridine-5'-Diphosphate-N-Acetyl-Alpha-D-Glucosamine -> Uridine-5'-Diphosphate-N-Acetyl-D-Galactosamine in the cytoplasm. UDP-N-acetylglucosamine 4-epimerase (EC 5.1.3.2, 5.1.3.7), encoded by Gale.
- N-Acetyl-D-Glucosamine 1-Phosphate + H+ + 1.97126 prot_Q3TW96 + Uridine-5'-TrIphosphate -> Diphosphate + Uridine-5'-Diphosphate-N-Acetyl-Alpha-D-Glucosamine in the cytoplasm. UDP-N-acetylglucosamine diphosphorylase (EC 2.7.7.23), encoded by Uap1l1.
- N-Acetyl-D-Galactosamine + Iinosine-5'-Triphosphate + 0.912804 prot_standard -> N-Acetyl-D-Galactosamine 1-Phosphate + H+ + Inosine-5'-Diphosphate in the cytoplasm. N-acetylgalactosamine kinase (ITP), no gene assigned.
- H2O + D-Mannose 6-Phosphate + Phosphoenolpyruvate + 12.954 prot_Q3TFB5 -> 2-Keto-3-Deoxy-D-Glycero-D-Galactononic Acid 9-Phosphate + Orthophosphate in the cytoplasm. N-Acetylneuraminate 9-phosphate pyruvate-lyase (pyruvate-phosphorylating), encoded by Nans.
- H2O + 2-Keto-3-Deoxy-D-Glycero-D-Galactononic Acid 9-Phosphate + 0.912804 prot_standard -> 2-Keto-3-Deoxy-D-Glycero-D-Galactononic Acid + Orthophosphate in the cytoplasm. 2-keto-3deoxy-D-glycero-D-galactononic acid phosphohydrolase, no gene assigned.
- Chitin + 2 H2O + 0.17308 prot_Q91XA9 -> 3 N-Acetyl-D-Glucosamine in the cytoplasm. CHTNASE, encoded by Chia1.
- Chitin + 2 H2O + 0.148265 prot_Q3TAH6 -> 3 N-Acetyl-D-Glucosamine in the cytoplasm. CHTNASE, encoded by Mansc1.
- Chitin + 2 H2O + 0.170115 prot_B2RS82 -> 3 N-Acetyl-D-Glucosamine in the cytoplasm. CHTNASE, encoded by Chit1.
- Chitin [extracellular] + 2 H2O [extracellular] + 0.17308 prot_Q91XA9 [cytoplasm] -> 3 N-Acetyl-D-Glucosamine [extracellular]. Chitinase, extracellular, encoded by Chia1.
- N-Acetylneuraminate [nucleus] + Cytidine-5'-Triphosphate [nucleus] + 0.53837 prot_A0A0N4SW65 [cytoplasm] -> Cytidine-5'-Monophosphate-N-Acetyl-Beta-Neuraminate [nucleus] + Diphosphate [nucleus]. CMP sialic acid synthase, nuclear (EC 2.7.7.43), encoded by Cmas.
- ATP + D-Glucosamine + 0.00271084 prot_Q6LE83 -> ADP + D-Glucosamine-6-Phosphate + H+ in the cytoplasm. Hexokinase (D-glucosamine:ATP) (EC 2.7.1.1, 2.7.1.8), encoded by Gck.
- ATP + D-Glucosamine + 0.000960606 prot_E9Q9M6 -> ADP + D-Glucosamine-6-Phosphate + H+ in the cytoplasm. Hexokinase (D-glucosamine:ATP) (EC 2.7.1.1, 2.7.1.8), encoded by Hk2.
- ATP + D-Glucosamine + 0.793552 prot_B4YB29 -> ADP + D-Glucosamine-6-Phosphate + H+ in the cytoplasm. Hexokinase (D-glucosamine:ATP) (EC 2.7.1.1, 2.7.1.8), encoded by Hk1.
- ATP + D-Glucosamine + 0.533934 prot_Q91W97 -> ADP + D-Glucosamine-6-Phosphate + H+ in the cytoplasm. Hexokinase (D-glucosamine:ATP) (EC 2.7.1.1, 2.7.1.8), encoded by Hkdc1.
- ATP + D-Glucosamine + 0.00469355 prot_D3Z2E4 -> ADP + D-Glucosamine-6-Phosphate + H+ in the cytoplasm. Hexokinase (D-glucosamine:ATP) (EC 2.7.1.1, 2.7.1.8), encoded by Hk3.
- H+ [endoplasmic_reticulum] + 2.00378 prot_A0A0J9YUC7 [cytoplasm] + Uridine-5'-Diphosphate-Glucuronate [endoplasmic_reticulum] -> CO2 [endoplasmic_reticulum] + Uridine-5'-Diphosphate-Alpha-D-Xylose [endoplasmic_reticulum]. UDP-D-Glucuronate Carboxy-Lyase (UDP-D-Xylose-Forming), encoded by Uxs1.
- H2O [endoplasmic_reticulum] + 66.6658 prot_Q3TCI8 [cytoplasm] + Uridine-5'-Diphosphate-N-Acetyl-Alpha-D-Glucosamine [endoplasmic_reticulum] -> N-Acetyl-D-Mannosamine [endoplasmic_reticulum] + H+ [endoplasmic_reticulum] + Uridine Diphosphate [endoplasmic_reticulum]. UDP-N-acetyl-D-glucosamine 2-epimerase Aminosugars metabolism EC:5.1.3.14 (EC 3.2.1.183, 5.1.3.7), encoded by Gne.
- D-Glucosamine + Iinosine-5'-Triphosphate + 0.793552 prot_B4YB29 -> D-Glucosamine-6-Phosphate + H+ + Inosine-5'-Diphosphate in the cytoplasm. Glycolysis / Glyconeogenesis EC:2.7.1.1, encoded by Hk1.
- D-Glucosamine + Iinosine-5'-Triphosphate + 0.000960606 prot_E9Q9M6 -> D-Glucosamine-6-Phosphate + H+ + Inosine-5'-Diphosphate in the cytoplasm. Glycolysis / Glyconeogenesis EC:2.7.1.1, encoded by Hk2.
- D-Glucosamine + Iinosine-5'-Triphosphate + 0.00469355 prot_D3Z2E4 -> D-Glucosamine-6-Phosphate + H+ + Inosine-5'-Diphosphate in the cytoplasm. Glycolysis / Glyconeogenesis EC:2.7.1.1, encoded by Hk3.
- Deoxyadenosine Triphosphate + D-Glucosamine + 0.793552 prot_B4YB29 -> Deoxyadenosine Diphosphate + D-Glucosamine-6-Phosphate + H+ in the cytoplasm. Glycolysis / Glyconeogenesis EC:2.7.1.1, encoded by Hk1.
- Deoxyadenosine Triphosphate + D-Glucosamine + 0.000960606 prot_E9Q9M6 -> Deoxyadenosine Diphosphate + D-Glucosamine-6-Phosphate + H+ in the cytoplasm. Glycolysis / Glyconeogenesis EC:2.7.1.1, encoded by Hk2.
- Deoxyadenosine Triphosphate + D-Glucosamine + 0.00469355 prot_D3Z2E4 -> Deoxyadenosine Diphosphate + D-Glucosamine-6-Phosphate + H+ in the cytoplasm. Glycolysis / Glyconeogenesis EC:2.7.1.1, encoded by Hk3.
- Guanosine-5'-Diphosphate-4-Dehydro-6-Deoxy-Alpha-D-Mannose + H+ + NADH + 13.2881 prot_P23591 -> Guanosine-5'-Diphosphate-L-Fucose + NAD+ in the cytoplasm. GDP-L-fucose:NADP+ 4-oxidoreductase (3,5-epimerizing) Fructose and mannose metabolism EC:1.1.1.271, encoded by Gfus.
- 2 Chitin [extracellular] + H2O [extracellular] + 0.170115 prot_B2RS82 [cytoplasm] -> 3 Chitobiose [extracellular]. EC:3.2.1.14, encoded by Chit1.
- Chitobiose [extracellular] -> Chitobiose [lysosome]. Transport reaction, no gene assigned.
- Chitobiose [lysosome] + H2O [lysosome] + 0.0331668 prot_Q3THQ0 [cytoplasm] + 0.0334845 prot_Q3TXR9 [cytoplasm] + 0.0130753 prot_Q9CU60 [cytoplasm] -> 2 N-Acetyl-D-Glucosamine [lysosome]. Beta-N-acetylhexosaminidase Aminosugars metabolism EC:3.2.1.52, encoded by Hexb and Oga and Hexa.
- 2 Chitin [extracellular] + H2O [extracellular] + 0.17308 prot_Q91XA9 [cytoplasm] -> 3 Chitobiose [extracellular]. EC:3.2.1.14, encoded by Chia1.

Subsystem: Aminosugar metabolism